Cardiolipin Biosynthesis CL(14:0/i-14:0/i-19:0/22:0) (SMP0203262, PW204955)

Organism: Homo sapiens
Category: Metabolite Pathway / Metabolic

Summary:
Cardiolipin (CL) is an important component of the inner mitochondrial membrane where it constitutes about 20% of the total lipid composition. It is essential for the optimal function of numerous enzymes that are involved in mitochondrial energy metabolism (Wikipedia). Cardiolipin biosynthesis occurs mainly in the mitochondria, but there also exists an alternative synthesis route for CDP-diacylglycerol that takes place in the endoplasmic reticulum. This second route may supplement this pathway. All membrane-localized enzymes are coloured dark green in the image. First, dihydroxyacetone phosphate (or glycerone phosphate) from glycolysis is used by the cytosolic enzyme glycerol-3-phosphate dehydrogenase [NAD(+)] to synthesize sn-glycerol 3-phosphate. Second, the mitochondrial outer membrane enzyme glycerol-3-phosphate acyltransferase esterifies an acyl-group to the sn-1 position of sn-glycerol 3-phosphate to form 1-acyl-sn-glycerol 3-phosphate (lysophosphatidic acid or LPA). Third, the enzyme 1-acyl-sn-glycerol-3-phosphate acyltransferase converts LPA into phosphatidic acid (PA or 1,2-diacyl-sn-glycerol 3-phosphate) by esterifying an acyl-group to the sn-2 position of the glycerol backbone. PA is then transferred to the inner mitochondrial membrane to continue cardiolipin synthesis. Fourth, magnesium-dependent phosphatidate cytidylyltransferase catalyzes the conversion of PA into CDP-diacylglycerol. Fifth, CDP-diacylglycerol--glycerol-3-phosphate 3-phosphatidyltransferase synthesizes phosphatidylglycerophosphate (PGP). Sixth, phosphatidylglycerophosphatase and protein-tyrosine phosphatase dephosphorylates PGP to form phosphatidylglycerol (PG). Last, cardiolipin synthase catalyzes the synthesis of cardiolipin by transferring a phosphatidyl group from a second CDP-diacylglycerol to PG. It requires a divalent metal cation cofactor.

References:
PMID 16678169, PMID 21173190, PMID 22409430, PMID 18238778, PMID 16460752, PMID 24549054, PMID 7772607, PMID 14702039, PMID 17974005